Galacto-N-biose pathway in an organism or community that the file does not name
Subsystem of Model Exported from COBRA Toolbox (LucaKristinas/msc-thesis-metabolism-to-ecology), a genome-scale metabolic model of an organism or community that the file does not name. It holds 11 reactions and 9 genes.

1. GNB/LNB phosphorylase/ 1,3-beta-galactosyl-N-acetylhexosamine phosphorylase, EC 2.4.1.211
   Phosphate + beta-D-galactopyranosyl-(1-3)-2-acetamido-2-deoxy-D-glucopyranose ⇌ alpha-D-Galactose 1-phosphate + N-Acetyl-D-glucosamine  (cytosol)
   Genes: I3242_08450
   Evidence: PMID 15933016, 17720833

2. N-acetylglucosamine kinase (N-acetyl-glucosamine), EC 2.7.1.162
   ATP + N-Acetyl-D-glucosamine → ADP + H+ + N-Acetyl-D-glucosamine 1-phosphate  (cytosol)
   Genes: I3242_08445
   Evidence: PMID 24014529, 17720833

3. UDPglucose--hexose-1-phosphate uridylyltransferase, EC 2.7.7.12
   N-Acetyl-D-galactosamine-1-phosphate + UDP-N-acetyl-D-glucosamine ⇌ N-Acetyl-D-glucosamine 1-phosphate + UDP-N-acetyl-D-galactosamine  (cytosol)
   Genes: I3242_08440
   Evidence: PMID 24014529, 17720833

4. phosphoacetylglucosamine mutase, EC 5.4.2.3
   N-Acetyl-D-glucosamine 6-phosphate ⇌ N-Acetyl-D-glucosamine 1-phosphate  (cytosol)
   Genes: I3242_02195

5. UDP-N-acetylglucosamine 4-epimerase, EC 5.1.3.2
   UDP-N-acetyl-D-glucosamine ⇌ UDP-N-acetyl-D-galactosamine  (cytosol)
   Genes: I3242_08290 or I3242_08435

6. GNB/LNB phosphorylase/ 1,3-beta-galactosyl-N-acetylhexosamine phosphorylase, EC 2.4.1.211
   Phosphate + beta-D-galactopyranosyl-(1-3)-2-acetamido-2-deoxy-D-galactose ⇌ alpha-D-Galactose 1-phosphate + N-Acetyl-D-galactosamine  (cytosol)
   Genes: I3242_08450
   Evidence: PMID 24014529, 15933016, 17720833

7. N-acetylglucosamine kinase, EC 2.7.1.162
   ATP + N-Acetyl-D-galactosamine → ADP + H+ + N-Acetyl-D-galactosamine-1-phosphate  (cytosol)
   Genes: I3242_08445
   Evidence: PMID 24014529, 17720833

8. UDPglucose--hexose-1-phosphate uridylyltransferase, EC 2.7.7.12
   alpha-D-Galactose 1-phosphate + UDPglucose ⇌ D-Glucose 1-phosphate + UDPgalactose  (cytosol)
   Genes: I3242_02060 or I3242_08440

9. UDPglucose 4-epimerase, EC 5.1.3.2
   UDPglucose ⇌ UDPgalactose  (cytosol)
   Genes: I3242_08290 or I3242_08435

10. N-acetylglucosamine-6-phosphate-deacetylase, EC 3.5.1.25
   H2O + N-Acetyl-D-glucosamine 6-phosphate → Acetate + D-Glucosamine 6-phosphate  (cytosol)
   Genes: I3242_06575

11. glucosamine-6-phosphate deaminase, EC 3.5.99.6
   H2O + D-Glucosamine 6-phosphate → Ammonium + D-Fructose 6-phosphate  (cytosol)
   Genes: I3242_06580

Genes: I3242_08450, I3242_08445, I3242_08290, I3242_08435, I3242_02060, I3242_08440, I3242_06580, I3242_06575, I3242_02195